AGORA 1.03 Prevotella pallens ATCC 700821: Purine synthesis
Organism: Prevotella pallens ATCC 700821
11 reactions and 10 genes.

- N6-(1,2-Dicarboxyethyl)-AMP <-> AMP + Fumarate in the cytosol. adenylsuccinate lyase (EC 4.3.2.2), encoded by 997353.4.peg.1655.
- (S)-2-[5-Amino-1-(5-phospho-D-ribosyl)imidazole-4-carboxamido]succinate <-> 5-Amino-1-(5-Phospho-D-ribosyl)imidazole-4-carboxamide + Fumarate in the cytosol. adenylosuccinate lyase (EC 4.3.2.2), encoded by 997353.4.peg.1655.
- 10-Formyltetrahydrofolate + 5-Amino-1-(5-Phospho-D-ribosyl)imidazole-4-carboxamide <-> 5-Formamido-1-(5-phospho-D-ribosyl)imidazole-4-carboxamide + 5,6,7,8-Tetrahydrofolate in the cytosol. Phosphoribosylaminoimidazolecarboxamide Formyltransferase (EC 2.1.2.3), encoded by 997353.4.peg.733.
- H2O + IMP <-> 5-Formamido-1-(5-phospho-D-ribosyl)imidazole-4-carboxamide in the cytosol. IMP Cyclohydrolase (EC 2.1.2.3, 3.5.4.10), encoded by 997353.4.peg.733.
- L-glutamine + H2O + 5-Phospho-alpha-D-ribose 1-diphosphate -> L-glutamate(1-) + Diphosphate + 5-Phospho-beta-D-ribosylamine in the cytosol. Glutamine Phosphoribosyldiphosphate Amidotransferase (EC 2.4.2.14), encoded by 997353.4.peg.1461.
- ATP + Glycine + 5-Phospho-beta-D-ribosylamine -> ADP + N1-(5-Phospho-D-ribosyl)glycinamide + H+ + phosphate in the cytosol. phosphoribosylglycinamide synthetase, encoded by 997353.4.peg.2412.
- 10-Formyltetrahydrofolate + N1-(5-Phospho-D-ribosyl)glycinamide -> N2-Formyl-N1-(5-phospho-D-ribosyl)glycinamide + H+ + 5,6,7,8-Tetrahydrofolate in the cytosol. phosphoribosylglycinamide formyltransferase, irreversible, encoded by 997353.4.peg.1639.
- ATP + N2-Formyl-N1-(5-phospho-D-ribosyl)glycinamide + L-glutamine + H2O -> ADP + 2-(Formamido)-N1-(5-phospho-D-ribosyl)acetamidine + L-glutamate(1-) + H+ + phosphate in the cytosol. Phosphoribosylformylglycinamidine Synthase (EC 6.3.5.3), encoded by 997353.4.peg.545.
- ATP + 2-(Formamido)-N1-(5-phospho-D-ribosyl)acetamidine -> ADP + 5-amino-1-(5-phospho-D-ribosyl)imidazole + 2 H+ + phosphate in the cytosol. phosphoribosylaminoimidazole synthase (EC 6.3.3.1), encoded by 997353.4.peg.1049.
- 5-amino-1-(5-phospho-D-ribosyl)imidazole + ATP + Bicarbonate -> 5-amino-1-(5-phospho-D-ribosyl)imidazole-4-carboxylate + ADP + H+ + phosphate in the cytosol. Phosphoribosylaminoimidazole carboxylase, encoded by 997353.4.peg.221.
- 5-amino-1-(5-phospho-D-ribosyl)imidazole-4-carboxylate + L-aspartate(1-) + ATP -> (S)-2-[5-Amino-1-(5-phospho-D-ribosyl)imidazole-4-carboxamido]succinate + ADP + H+ + phosphate in the cytosol. phosphoribosylaminoimidazolesuccinocarboxamide synthase (EC 6.3.2.6), encoded by 997353.4.peg.1052 or 997353.4.peg.2650.

Genes: 997353.4.peg.1655, 997353.4.peg.733, 997353.4.peg.221, 997353.4.peg.1639, 997353.4.peg.1461, 997353.4.peg.2412, 997353.4.peg.1049, 997353.4.peg.1052, 997353.4.peg.2650, 997353.4.peg.545